Propanoate metabolism in Olsenella sp. kh2p3
Subsystem of 1797112.0 (lanl/friendlyNets), a genome-scale metabolic model of Olsenella sp. kh2p3. It holds 5 reactions and 12 genes.
The model file names no subsystems; reactions are grouped by the subsystem or pathway that their identifiers have in BiGG, VMH, KEGG or MetaCyc, so a group may be only a fragment of its pathway.

- CoA + 2-Oxobutyrate ⇌ Propionyl-CoA + Formate in the cytosol. propanoyl-CoA:formate C-propanoyltransferase (EC 2.3.1.-, 2.3.1.54), encoded by MCR5393233.1 or MCR5392138.1 or MCR5392849.1.
- Phosphate + Propionyl-CoA ⇌ Propionyl phosphate + CoA in the cytosol. propanoyl-CoA:phosphate propanoyltransferase (EC 2.3.1.-, 2.3.1.222, 2.3.1.8), encoded by MCR5391929.1 or MCR5392594.1 or MCR5391923.1.
- 1,2-Propanediol + NAD ⇌ L-Lactaldehyde + NADH + H+ in the cytosol. Propane-1,2-diol:NAD+ oxidoreductase (EC 1.1.1.77), encoded by MCR5392717.1.
- 2-Oxopropanal + NADPH + H+ ⇌ Acetol + NADP in the cytosol. aldose reductase (methylglyoxal) (EC 1.1.1.-), encoded by MCR5392486.1 or MCR5392845.1 or MCR5393695.1 or MCR5391832.1.
- Propanal + NADH + H+ ⇌ Optal + NAD in the cytosol. Propane-1,3-diol:NAD+ 1-oxidoreductase (EC 1.1.1.1, 1.1.1.202), encoded by MCR5392616.1.

Genes: MCR5393233.1, MCR5392138.1, MCR5392849.1, MCR5391929.1, MCR5392594.1, MCR5391923.1, MCR5392717.1, MCR5392486.1, MCR5392845.1, MCR5393695.1, MCR5391832.1, MCR5392616.1